A KEGG organism pathway
Organism: Mycobacterium tuberculosis BT2 (Prokaryotes > Bacteria > Actinomycetota > Mycobacterium)
Projected from a reference pathway through KEGG orthologs, so not all of it need apply to this organism.

Reactions
* 1-Hydroxymethylnaphthalene => 1-Naphthaldehyde. 1-Hydroxymethylnaphthalene + NAD+ <=> 1-Naphthaldehyde + NADH + H+ (R06917, EC 1.1.1.1). Catalysed by alcohol dehydrogenase: adh (HKBT2_1638); S-(hydroxymethyl)glutathione dehydrogenase / alcohol dehydrogenase: adhB (HKBT2_0801); alcohol dehydrogenase, propanol-preferring: adhA (HKBT2_1959).
* (2-Naphthyl)methanol => 2-Naphthaldehyde. (2-Naphthyl)methanol + NAD+ <=> 2-Naphthaldehyde + NADH + H+ (R06927, EC 1.1.1.1). Catalysed by alcohol dehydrogenase: adh; S-(hydroxymethyl)glutathione dehydrogenase / alcohol dehydrogenase: adhB; alcohol dehydrogenase, propanol-preferring: adhA.

Name of this pathway: Naphthalene degradation - Mycobacterium tuberculosis BT2
KEGG pathway mtuu00626
Class: Metabolism > Xenobiotics biodegradation and metabolism
